Sulfur metabolism in Klebsiella sp. 1_1_55
Subsystem of AGORA 1.03 Klebsiella sp. 1_1_55, a genome-scale metabolic model of Klebsiella sp. 1_1_55. It holds 10 reactions and 18 genes.

1. Adenosine phosphosulfate reductase (Menaquinol) (APSRmq)
   Menaquinol 8 + Phosphoadenosine phosphosulfate → 2 H+ + Menaquinone 8 + adenosine 3,5-bismonophosphate(4-) + Sulfite  (cytosol)
   Genes: 469608.3.peg.3043

2. Sulfite reductase (ferredoxin) (FXXRDO)
   3 Oxidized ferredoxin + 3 H2O + Hydrogen sulfide ⇌ 3 Reduced ferredoxin + 2 H+ + Sulfite  (cytosol)
   Genes: 469608.3.peg.2173 or (469608.3.peg.3044 and 469608.3.peg.3045)

3. Thiosulfate Sulfurtransferase (THSFST)
   hydrogen cyanide + thiosulfate(2-) ⇌ H+ + Sulfite + thiocyanate  (cytosol)
   Genes: 469608.3.peg.3811

4. Dimethyl sulfoxide reductase (2-demethylmenaquinone) (DMSORdmq)
   2-Demethylmenaquinol 8 [cytosol] + Dimethyl sulfoxide [extracellular space] → 2-Demethylmenaquinone 8 [cytosol] + Dimethyl sulfide [extracellular space] + H2O [extracellular space]
   Genes: (HMPREF0485_02412 and HMPREF0485_02413 and HMPREF0485_02414) or (HMPREF0485_01437 and HMPREF0485_01438 and HMPREF0485_01439)

5. Dimethyl sulfoxide reductase (Menaquinol) (DMSORmq)
   Dimethyl sulfoxide [extracellular space] + Menaquinol 8 [cytosol] → Dimethyl sulfide [extracellular space] + H2O [extracellular space] + Menaquinone 8 [cytosol]
   Genes: (HMPREF0485_02412 and HMPREF0485_02413 and HMPREF0485_02414) or (HMPREF0485_01437 and HMPREF0485_01438 and HMPREF0485_01439)

6. Sulfate adenyltransferase (SADT2), EC 2.7.7.4
   ATP + GTP + H2O + sulfate → 5-adenylyl sulfate(2-) + GDP + phosphate + Diphosphate  (cytosol)
   Genes: 469608.3.peg.3023 and 469608.3.peg.3024

7. Taurine dioxygenase (TAUDO), EC 1.14.11.17
   2-Oxoglutarate + O2 + Taurine → Aminoacetaldehyde + CO2 + H+ + Sulfite + Succinate  (cytosol)
   Genes: 469608.3.peg.2361

8. FMN-dependent monooxygenase taurine (TFMO2)
   Reduced FMN + O2 + Taurine → Aminoacetaldehyde + FMN + H2O + H+ + Sulfite  (cytosol)
   Genes: 469608.3.peg.2058 or 469608.3.peg.3076 or 469608.3.peg.580

9. AMP,sulfite:thioredoxin-disulfide oxidoreductase(adenosine-5-phosphosulfate-forming) (PAAMOR)
   H2O + Phosphoadenosine phosphosulfate + Reduced thioredoxin → AMP + 2 H+ + phosphate + Sulfite + Oxidized thioredoxin  (cytosol)
   Genes: 469608.3.peg.3043

10. Thioredoxin reductase (EC 1.8.1.9) (TRDRr)
   H+ + NADPH + Oxidized thioredoxin ⇌ NADP+ + Reduced thioredoxin  (cytosol)
   Genes: 469608.3.peg.2016

Genes: 469608.3.peg.3043, HMPREF0485_02412, HMPREF0485_02413, HMPREF0485_02414, HMPREF0485_01437, HMPREF0485_01438, HMPREF0485_01439, 469608.3.peg.2173, 469608.3.peg.3044, 469608.3.peg.3045, 469608.3.peg.3023, 469608.3.peg.3024, 469608.3.peg.2361, 469608.3.peg.2058, 469608.3.peg.3076, 469608.3.peg.580, 469608.3.peg.3811, 469608.3.peg.2016